Cardiolipin Biosynthesis CL(i-14:0/a-15:0/i-15:0/i-12:0) (SMP0061323, PW062274)

Organism: Homo sapiens
Category: Metabolite Pathway / Disease

Description:
Cardiolipin (CL) is an important component of the inner mitochondrial membrane where it constitutes about 20% of the total lipid composition. It is essential for the optimal function of numerous enzymes that are involved in mitochondrial energy metabolism. (Wikipedia) Cardiolipin biosynthesis occurs mainly in the mitochondria, but there also exists an alternative synthesis route for CDP-diacylglycerol that takes place in the endoplasmic reticulum. This second route may supplement this pathway. All membrane-localized enzymes are coloured dark green in the image. First, dihydroxyacetone phosphate (or glycerone phosphate) from glycolysis is used by the cytosolic enzyme glycerol-3-phosphate dehydrogenase [NAD(+)] to synthesize sn-glycerol 3-phosphate. Second, the mitochondrial outer membrane enzyme glycerol-3-phosphate acyltransferase esterifies an acyl-group to the sn-1 position of sn-glycerol 3-phosphate to form 1-acyl-sn-glycerol 3-phosphate (lysophosphatidic acid or LPA). Third, the enzyme 1-acyl-sn-glycerol-3-phosphate acyltransferase converts LPA into phosphatidic acid (PA or 1,2-diacyl-sn-glycerol 3-phosphate) by esterifying an acyl-group to the sn-2 position of the glycerol backbone. PA is then transferred to the inner mitochondrial membrane to continue cardiolipin synthesis. Fourth, magnesium-dependent phosphatidate cytidylyltransferase catalyzes the conversion of PA into CDP-diacylglycerol. Fifth, CDP-diacylglycerol--glycerol-3-phosphate 3-phosphatidyltransferase synthesizes phosphatidylglycerophosphate (PGP). Sixth, phosphatidylglycerophosphatase and protein-tyrosine phosphatase dephosphorylates PGP to form phosphatidylglycerol (PG). Last, cardiolipin synthase catalyzes the synthesis of cardiolipin by transferring a phosphatidyl group from a second CDP-diacylglycerol to PG. It requires a divalent metal cation cofactor. Newly synthesized cardiolipins undergo remodeling, a process carried out by the enzyme tafazzin. A mutated tafazzin gene disrupts this post-synthetic remodeling and causes Barth syndrome (BTHS), an X-linked human disease (PMID: 16973164). BTHS patients seem to lack acyl specificity and consequently, many potential cardiolipin species can exist (PMID: 16226238).

Steps:
1. NADH + Dihydroxyacetone phosphate + Hydrogen Ion => NAD + Glycerol 3-phosphate; catalyst: Glycerol-3-phosphate dehydrogenase [NAD(+)], cytoplasmic (GPD1)
2. Isotetradecanoyl-CoA + Glycerol 3-phosphate => Coenzyme A + LPA(i-14:0/0:0); catalyst: Glycerol-3-phosphate acyltransferase 1, mitochondrial (GPAM)
3. LPA(i-14:0/0:0) + Anteisopentadecanoyl-CoA => Coenzyme A + PA(i-14:0/a-15:0); catalyst: 1-acyl-sn-glycerol-3-phosphate acyltransferase epsilon (AGPAT5)
4. Cytidine triphosphate + PA(i-14:0/a-15:0) => CDP-DG(i-14:0/a-15:0) + Pyrophosphate; catalyst: Phosphatidate cytidylyltransferase 2 (CDS2); EC 2.7.7.41
5. CDP-DG(i-14:0/a-15:0) + Glycerol 3-phosphate => Cytidine monophosphate + PGP(i-14:0/a-15:0); catalyst: CDP-diacylglycerol--glycerol-3-phosphate 3-phosphatidyltransferase, mitochondrial (PGS1); EC 2.7.8.5
6. Water + PGP(i-14:0/a-15:0) => PG(i-14:0/a-15:0) + Phosphate; catalyst: Phosphatidylglycerophosphatase and protein-tyrosine phosphatase 1 (PTPMT1)
7. CDP-DG(i-15:0/i-12:0) + PG(i-14:0/a-15:0) => Cytidine monophosphate + CL(i-14:0/a-15:0/i-15:0/i-12:0); catalyst: Cardiolipin synthase (CRLS1)

Linked pathways:
Glycolysis via Dihydroxyacetone phosphate

Proteins:
Phosphatidate cytidylyltransferase 2 (CDS2, O95674); Cardiolipin synthase (CRLS1, Q9UJA2); CDP-diacylglycerol--glycerol-3-phosphate 3-phosphatidyltransferase, mitochondrial (PGS1, Q32NB8); Glycerol-3-phosphate acyltransferase 1, mitochondrial (GPAM, Q9HCL2); Glycerol-3-phosphate dehydrogenase [NAD(+)], cytoplasmic (GPD1, P21695); Phosphatidylglycerophosphatase and protein-tyrosine phosphatase 1 (PTPMT1, Q8WUK0); 1-acyl-sn-glycerol-3-phosphate acyltransferase epsilon (AGPAT5, Q9NUQ2)

Metabolites:
Anteisopentadecanoyl-CoA; CDP-DG(i-14:0/a-15:0); CDP-DG(i-15:0/i-12:0); CL(i-14:0/a-15:0/i-15:0/i-12:0); Coenzyme A; Cytidine monophosphate; Cytidine triphosphate; Dihydroxyacetone phosphate; Glycerol 3-phosphate; Hydrogen Ion; Isotetradecanoyl-CoA; LPA(i-14:0/0:0); NAD; NADH; PA(i-14:0/a-15:0); PG(i-14:0/a-15:0); PGP(i-14:0/a-15:0); Phosphate; Pyrophosphate; Water

References:
PMID 16678169, PMID 21173190, PMID 22409430, PMID 18238778, PMID 16460752, PMID 24549054, PMID 7772607, PMID 14702039, PMID 17974005